One subsystem of Path2Models BMID000000142425, a genome-scale metabolic model of Calothrix sp. PCC 6303: 1 reaction and 1 gene.
The model assigns no subsystems; reactions are grouped by the KEGG pathway of their KEGG reaction, so a group may be only a fragment of its pathway. Arrows are two-way because the pipeline did not curate directions.

1. delta2-isopentenyl-diphosphate:tRNA isopentenyltransferase, EC 2.5.1.75, 2.5.1.8
   Dimethylallyl diphosphate + polynucleotide <-> diphosphate(3-) + tRNA containing 6-isopentenyladenosine  (intracellular)
   Genes: Cal6303_3831
   KEGG R01122

Subsystem: Zeatin biosynthesis